Pyrimidine metabolism in Yarrowia lipolytica
Subsystem of Genome-scale model of Yarrowia lipolytica W29 (yhong075-sketch/iyali26_gem), a genome-scale metabolic model of Yarrowia lipolytica. It holds 64 reactions and 30 genes.

- H2O + CMP -> phosphate + cytidine in the cytoplasm. 5'-nucleotidase (CMP) (EC 3.1.3.5, 3.1.3.-, 3.1.3.2, 3.1.3.91), encoded by YALI1_F34187g.
- H2O + cytidine -> ammonium + uridine in the cytoplasm. cytidine deaminase (EC 3.5.4.5), encoded by YALI1_D21023g.
- ATP + uridine -> ADP + UMP in the cytoplasm. uridine kinase (ATP:uridine) (EC 2.7.1.48), encoded by YALI1_E36477g.
- H2O + UMP -> phosphate + uridine in the cytoplasm. 5'-nucleotidase (UMP) (EC 3.1.3.5, 3.1.3.-, 3.1.3.2, 3.1.3.91), encoded by YALI1_F34187g.
- uridine + GTP -> UMP + GDP in the cytoplasm. uridine kinase (GTP:uridine) (EC 2.7.1.48), encoded by YALI1_E36477g.
- ATP + UMP <-> UDP + ADP in the cytoplasm. UMP kinase (EC 2.7.4.14, 2.7.4.22, 2.7.4.4), encoded by YALI1_F12969g.
- uridine + UTP <-> UDP + UMP in the cytoplasm. UTP:uridine 5'-phosphotransferase (EC 2.7.1.48), encoded by YALI1_E36477g.
- uridine + ITP <-> UMP + IDP in the cytoplasm. ITP:uridine 5'-phosphotransferase (EC 2.7.1.48), encoded by YALI1_E36477g.
- uridine + dATP <-> UMP + dADP in the cytoplasm. dATP:uridine 5'-phosphotransferase (EC 2.7.1.48), encoded by YALI1_E36477g.
- uridine + dGTP <-> UMP + dGDP in the cytoplasm. dGTP:uridine 5'-phosphotransferase (EC 2.7.1.48), encoded by YALI1_E36477g.
- uridine + dTTP <-> UMP + dTDP in the cytoplasm. dTTP:uridine 5'-phosphotransferase (EC 2.7.1.48), encoded by YALI1_E36477g.
- uridine + dCTP <-> UMP + dCDP in the cytoplasm. dCTP:uridine 5'-phosphotransferase (EC 2.7.1.48), encoded by YALI1_E36477g.
- uridine + dUTP <-> UMP + dUDP in the cytoplasm. dUTP:uridine 5'-phosphotransferase (EC 2.7.1.48), encoded by YALI1_E36477g.
- ATP + dUDP <-> ADP + dUTP in the cytoplasm. nucleoside diphosphate kinase (EC 2.7.4.6), encoded by YALI1_F12874g.
- H2O + dUTP -> diphosphate + dUMP in the cytoplasm. dUTP diphosphatase (EC 3.6.1.23), encoded by COBRAProtein295.
- H2O + dCMP <-> ammonium + dUMP in the cytoplasm. dCMP deaminase (EC 3.5.4.12), encoded by YALI1_C32031g.
- 5,10-methylenetetrahydrofolate + dUMP -> dihydrofolic acid + dTMP + 2 H+_p+1 in the cytoplasm. thymidylate synthase (EC 2.1.1.45), encoded by YALI1_C15297g.
- diphosphate + orotidine 5'-(dihydrogen phosphate) <-> PRPP + orotate + 2 H+_p+1 in the cytoplasm. orotate phosphoribosyltransferase (EC 2.4.2.10), encoded by COBRAProtein546.
- 3 H+_p+1 + orotidine 5'-(dihydrogen phosphate) -> CO2 + UMP in the cytoplasm. orotidine-5'-phosphate decarboxylase (EC 4.1.1.23), no gene assigned.
- H+_p+1 + NADPH + TRX1-disulphide -> NADP(+)_C21H28N7O17P3 + TRX1 in the cytoplasm. thioredoxin reductase (NADPH) (EC 1.8.1.9), encoded by COBRAProtein640 and YALI1_F02309g.
- CTP + TRX1 -> H2O + dCTP + TRX1-disulphide in the cytoplasm. ribonucleoside-triphosphate reductase (CTP) (EC 1.17.4.2), encoded by YALI1_F02309g.
- H2O + dCTP -> ammonium + dUTP in the cytoplasm. dCTP deaminase (EC 3.5.4.12), encoded by YALI1_C32031g.
- cytidine + dUTP <-> CMP + dUDP in the cytoplasm. dUTP:cytidine 5'-phosphotransferase (EC 2.7.1.48), encoded by YALI1_E36477g.
- ATP + dUMP <-> ADP + dUDP in the cytoplasm. uridylate kinase (dUMP) (EC 2.7.4.9, 2.7.4.13, 2.7.4.14, 2.7.4.4), encoded by YALI1_F12969g.
- ATP + dCDP <-> ADP + dCTP in the cytoplasm. nucleoside diphosphate kinase (EC 2.7.4.6), encoded by YALI1_F12874g.
- cytidine + dCTP <-> CMP + dCDP in the cytoplasm. dCTP:cytidine 5'-phosphotransferase (EC 2.7.1.48), encoded by YALI1_E36477g.
- ATP + dCMP <-> ADP + dCDP in the cytoplasm. cytidylate kinase (dCMP) (EC 2.7.4.14, 2.7.4.13, 2.7.4.25), encoded by YALI1_F12969g.
- UTP + TRX1 -> H2O + dUTP + TRX1-disulphide in the cytoplasm. ribonucleoside-triphosphate reductase (UTP) (EC 1.17.4.2), encoded by YALI1_F02309g.
- CDP + TRX1 -> H2O + TRX1-disulphide + dCDP in the cytoplasm. ribonucleotide reductase (EC 1.17.4.1), encoded by YALI1_D04261g or YALI1_F39330g or YALI1_B05072g.
- UDP + TRX1 -> H2O + TRX1-disulphide + dUDP in the cytoplasm. ribonucleotide reductase (EC 1.17.4.1), encoded by YALI1_F39330g or (YALI1_B05072g and YALI1_F02309g).
- PRPP + uracil + 5 H+_p+1 -> UMP + diphosphate in the cytoplasm. uracil phosphoribosyltransferase (EC 2.4.2.9), encoded by YALI1_F38986g.
- PRPP + uracil + 5 H+_p+1 -> UMP + diphosphate in the cytoplasm. UMP:diphosphate phospho-alpha-D-ribosyltransferase (EC 2.4.2.9), encoded by YALI1_E24479g or YALI1_F38986g.
- ATP + dTMP <-> ADP + dTDP in the cytoplasm. dTMP kinase (EC 2.7.4.9), encoded by YALI1_C18590g.
- ATP + dTDP <-> ADP + dTTP in the cytoplasm. nucleoside diphosphate kinase (EC 2.7.4.6), encoded by YALI1_F12874g.
- cytidine + dTTP <-> CMP + dTDP in the cytoplasm. dTTP:cytidine 5'-phosphotransferase (EC 2.7.1.48), encoded by YALI1_E36477g.
- H2O + dTDP -> phosphate + dTMP in the cytoplasm. dTDP phosphohydrolase (EC 3.6.1.5, 3.6.1.55, 3.6.1.6, 3.6.1.-), encoded by YALI1_C27061g or YALI1_A01198g.
- H2O + dTMP -> phosphate + thymidine in the cytoplasm. 5'-nucleotidase (dTMP) (EC 3.1.3.5, 3.1.3.-, 3.1.3.31, 3.1.3.89, 3.1.3.35), encoded by YALI1_F34187g.
- phosphate + thymidine <-> 2-deoxy-D-ribofuranose 1-phosphate + thymine in the cytoplasm. thymidine phosphorylase (EC 2.4.2.4, 2.4.2.1), encoded by YALI1_F37714g.
- phosphate + 2'-deoxyuridine <-> uracil + 2-deoxy-D-ribofuranose 1-phosphate in the cytoplasm. deoxyuridine phosphorylase (EC 2.4.2.1), encoded by YALI1_F37714g.
- H2O + dTTP -> phosphate + dTDP in the cytoplasm. dTTP nucleotidohydrolase (EC 3.6.1.5, 3.6.1.15, 3.6.1.39), encoded by YALI1_C27061g or YALI1_A01198g.
- cytidine + dGTP <-> CMP + dGDP in the cytoplasm. dGTP:cytidine 5'-phosphotransferase (EC 2.7.1.48), encoded by YALI1_E36477g.
- cytidine + dATP <-> CMP + dADP in the cytoplasm. dATP:cytidine 5'-phosphotransferase (EC 2.7.1.48), encoded by YALI1_E36477g.
- cytidine + ITP <-> CMP + IDP in the cytoplasm. ITP:cytidine 5'-phosphotransferase (EC 2.7.1.48), encoded by YALI1_E36477g.
- cytidine + GTP -> CMP + GDP in the cytoplasm. cytidine kinase (GTP) (EC 2.7.1.48), encoded by YALI1_E36477g.
- ATP + cytidine <-> CMP + ADP in the cytoplasm. ATP:cytidine 5'-phosphotransferase (EC 2.7.1.48), encoded by YALI1_E36477g.
- cytidine + UTP <-> UDP + CMP in the cytoplasm. UTP:cytidine 5'-phosphotransferase (EC 2.7.1.48), encoded by YALI1_E36477g.
- L-aspartate + carbamoyl phosphate -> phosphate + N-carbamoyl-L-aspartate in the cytoplasm. pyrimidine-specific carbamoyl-phosphate synthase/aspartate carbamoyltransferase (channelled) (EC 2.1.3.2, 3.5.1.2, 6.3.4.16, 6.3.5.5), encoded by YALI1_C33005g or COBRAProtein182 or COBRAProtein183.
- H2O + (S)-dihydroorotate <-> N-carbamoyl-L-aspartate in the cytoplasm. dihydroorotase (EC 3.5.2.3), encoded by YALI1_F29987g.
- H2O + cytosine -> ammonium + uracil in the cytoplasm. cytosine deaminase (EC 3.5.4.1), encoded by YALI1_F29751g.
- fumarate + (S)-dihydroorotate -> orotate + succinate in the cytoplasm. dihydoorotic acid dehydrogenase (EC 1.3.98.1, 1.3.5.2), encoded by YALI1_D23995g.
- UDP + H2O -> phosphate + UMP in the cytoplasm. nucleoside diphosphatase (EC 3.6.1.5), encoded by YALI1_C27061g.
- UDP + ATP <-> ADP + UTP in the cytoplasm. nucleoside-diphosphate kinase (ATP:UDP) (EC 2.7.4.6), encoded by YALI1_F12874g.
- H2O + L-glutamine + ATP + UTP -> phosphate + L-glutamate + ADP + CTP in the cytoplasm. CTP synthase (glutamine) (EC 6.3.4.2), encoded by YALI1_B07366g.
- ATP + CDP <-> ADP + CTP in the cytoplasm. nucleoside diphosphate kinase (EC 2.7.4.6), encoded by YALI1_F12874g.
- H2O + CTP -> phosphate + CDP in the cytoplasm. nucleoside triphosphatase (EC 3.6.1.5), encoded by YALI1_C27061g.
- H2O + CDP -> phosphate + CMP in the cytoplasm. nucleoside diphosphatase (EC 3.6.1.5), encoded by YALI1_C27061g.
- CMP + ATP <-> ADP + CDP in the cytoplasm. cytidylate kinase (CMP) (EC 2.7.4.14, 2.7.4.25), encoded by YALI1_F12969g.
- ammonium + ATP + UTP -> phosphate + ADP + CTP in the cytoplasm. CTP synthase (NH3) (EC 6.3.4.2), encoded by YALI1_B07366g.
- H2O + UTP -> UDP + phosphate in the cytoplasm. nucleoside triphosphatase (EC 3.6.1.5), encoded by YALI1_C27061g.
- H2O + UTP -> UMP + diphosphate in the cytoplasm. Uridine triphosphate pyrophosphohydrolase (EC 3.6.1.19, 3.6.1.66), encoded by COBRAProtein966.
- H+_p+1 + NADPH + TRX1-disulphide -> NADP(+)_C21H28N7O17P3 + TRX1 in the mitochondria. thioredoxin reductase (NADPH) (EC 1.8.1.9, 1.8.1.7), encoded by (YALI1_E27791g and COBRAProtein640) or (COBRAProtein374 and YALI1_F02309g).
- H2O + dCMP -> phosphate + deoxycytidine in the cytoplasm. 5'-nucleotidase (dCMP) (EC 3.1.3.5, 3.1.3.-, 3.1.3.2, 3.1.3.89), encoded by YALI1_F34187g.
- H2O + deoxycytidine -> ammonium + 2'-deoxyuridine in the cytoplasm. deoxycytidine deaminase (EC 3.5.4.5), encoded by YALI1_D21023g.
- TRX1 [nucleus] + UDP [nucleus] -> H2O [cytoplasm] + TRX1-disulphide [nucleus] + dUDP [nucleus]. ribonucleotide reductase (EC 1.17.4.1), encoded by YALI1_F39330g or (YALI1_B05072g and YALI1_F02309g).